One subsystem of AGORA2 Streptococcus pneumoniae PCS8106, a genome-scale metabolic model of Streptococcus pneumoniae PCS8106, version 2.01: 3 reactions.

reaction | equation | compartment | EC | gene rule | PMID
beta-glucuronidase, hyaluronan degradation | H2O + hyaluronan -> D-glucuronate + hyaluronan degradation product 1 | extracellular space | 3.2.1.31 | - | -
beta-N-acetylhexosaminidase, hyaluronan degradation | H2O + hyaluronan degradation product 1 -> N-acetyl-D-glucosamine + hyaluronan biosynthesis, precursor 1 | extracellular space | 3.2.1.52 | - | -
beta-glucuronidase, hyaluronan degradation | 2 H2O + hyaluronan biosynthesis, precursor 1 -> N-acetyl-D-glucosamine + D-glucuronate | extracellular space | 3.2.1.31 | - | -

Subsystem: Hyaluronan metabolism